Biosynthesis of siderophore group nonribosomal peptides in Edwardsiella tarda (strain FL6-60)
Subsystem of Path2Models BMID000000142053, a genome-scale metabolic model of Edwardsiella tarda (strain FL6-60). It holds 1 reaction and 1 gene.
The model assigns no subsystems; reactions are grouped by the KEGG pathway of their KEGG reaction, so a group may be only a fragment of its pathway. Arrows are two-way because the pipeline did not curate directions.

1. chorismate hydroxymutase, EC 5.4.4.2, 5.4.99.6
   chorismate(2-) <-> isochorismate(2-)  (intracellular)
   Genes: ETAF_2131